Pathway: Biosynthesis of cofactors - Sphingomonas sp. AAP5 (part 1 of 2)
KEGG pathway saap01240
Organism: Sphingomonas sp. AAP5 (Prokaryotes > Bacteria > Alphaproteobacteria > Sphingomonas)
The steps and any description are KEGG's general ones. This genome's genes are matched to them by orthology.
Class: Pathway map

Cobalamin biosynthesis, aerobic, uroporphyrinogen III => precorrin 2 => cobyrinate a,c-diamide (module M00925, complete in this genome):
Step 1: Uroporphyrinogen III => Precorrin 2. 2 S-Adenosyl-L-methionine + Uroporphyrinogen III <=> 2 S-Adenosyl-L-homocysteine + Precorrin 2 (R03194, EC 2.1.1.107). Catalysed by uroporphyrin-III C-methyltransferase / precorrin-2 dehydrogenase / sirohydrochlorin ferrochelatase: E2E30_14735; uroporphyrin-III C-methyltransferase: cobA (E2E30_05075), cobA (E2E30_11150).
Step 2: Precorrin 2 => Precorrin 3A. S-Adenosyl-L-methionine + Precorrin 2 <=> S-Adenosyl-L-homocysteine + Precorrin 3A + H+ (R03948, EC 2.1.1.130). Catalysed by precorrin-2/cobalt-factor-2 C20-methyltransferase: cobI (E2E30_05110).
Step 3: Precorrin 3A => Precorrin 3B. Precorrin 3A + Oxygen + NADH + H+ <=> Precorrin 3B + NAD+ + H2O (R05217, EC 1.14.13.83). Catalysed by precorrin-3B synthase: E2E30_05120.
Step 4: Precorrin 3B => Precorrin 4. S-Adenosyl-L-methionine + Precorrin 3B <=> S-Adenosyl-L-homocysteine + Precorrin 4 (R05180, EC 2.1.1.131). Catalysed by precorrin-3B C17-methyltransferase / cobalt-factor III methyltransferase: cobJ (E2E30_05105).
Step 5: Precorrin 4 => Precorrin 5. S-Adenosyl-L-methionine + Precorrin 4 <=> S-Adenosyl-L-homocysteine + Precorrin 5 (R05181, EC 2.1.1.133). Catalysed by precorrin-4/cobalt-precorrin-4 C11-methyltransferase: cobM (E2E30_05085).
Step 6: Precorrin 5 => Precorrin 6X. Precorrin 6X + Acetate + S-Adenosyl-L-homocysteine <=> Precorrin 5 + S-Adenosyl-L-methionine + H2O (R05219, EC 2.1.1.152). Catalysed by precorrin-6A synthase: E2E30_05070.
Step 7: Precorrin 6X => Precorrin 6Y. Precorrin 6Y + NADP+ <=> Precorrin 6X + NADPH + H+ (R05150, EC 1.3.1.54). Catalysed by precorrin-6A/cobalt-precorrin-6A reductase: E2E30_05100.
Step 8: Precorrin 6Y => Precorrin 8X. 2 S-Adenosyl-L-methionine + Precorrin 6Y <=> 2 S-Adenosyl-L-homocysteine + Precorrin 8X + CO2 (R05149, EC 2.1.1.132). Catalysed by precorrin-6B C5,15-methyltransferase / cobalt-precorrin-6B C5,C15-methyltransferase: cbiE (E2E30_05095).
Step 9: Precorrin 8X <=> Hydrogenobyrinate (R05177, EC 5.4.99.61). Catalysed by precorrin-8X/cobalt-precorrin-8 methylmutase: E2E30_05115.
Step 10: Hydrogenobyrinate => Hydrogenobyrinate a,c diamide. Hydrogenobyrinate + 2 L-Glutamine + 2 ATP + 2 H2O <=> Hydrogenobyrinate a,c diamide + 2 Orthophosphate + 2 L-Glutamate + 2 ADP (R05224, EC 6.3.5.9). Catalysed by cobyrinic acid a,c-diamide synthase: E2E30_05080.
Step 11: Hydrogenobyrinate a,c diamide => Cob(II)yrinate a,c diamide. Hydrogenobyrinate a,c diamide + Cobalt ion + ATP + H2O <=> Cob(II)yrinate a,c diamide + Orthophosphate + ADP + H+ (R05227, EC 6.6.1.2). Catalysed by cobaltochelatase CobN: cobN (E2E30_05125); cobaltochelatase CobS: cobS (E2E30_18385); cobaltochelatase CobT: cobT (E2E30_00365).

Cobalamin biosynthesis, cobyrinate a,c-diamide => cobalamin (module M00122, complete in this genome):
Step 1: Cob(II)yrinate a,c diamide => Adenosyl cobyrinate a,c diamide. 2 ATP + 2 Cob(II)yrinate a,c diamide + [Reduced NADPH---hemoprotein reductase] <=> 2 Triphosphate + 2 Adenosyl cobyrinate a,c diamide + [Oxidized NADPH---hemoprotein reductase] (R12184, EC 2.5.1.17). Catalysed by cob(I)alamin adenosyltransferase: E2E30_17310; cob(I)alamin adenosyltransferase: cobO (E2E30_02535).
Step 2: Adenosyl cobyrinate a,c diamide => Adenosyl cobyrinate hexaamide. Adenosyl cobyrinate a,c diamide + 4 L-Glutamine + 4 ATP + 4 H2O <=> Adenosyl cobyrinate hexaamide + 4 L-Glutamate + 4 Orthophosphate + 4 ADP (R05225, EC 6.3.5.10). Catalysed by adenosylcobyric acid synthase: E2E30_16700.
Step 3: Adenosyl cobyrinate hexaamide => Adenosyl cobinamide. ATP + Adenosyl cobyrinate hexaamide + (R)-1-Aminopropan-2-ol <=> ADP + Orthophosphate + Adenosyl cobinamide (R07302, EC 6.3.1.10). Catalysed by cobalamin biosynthesis protein CobC: E2E30_16690; adenosylcobinamide-phosphate synthase: cobD (E2E30_16695).
Step 4: Adenosyl cobinamide => Adenosyl cobinamide phosphate. Adenosyl cobinamide + ATP <=> Adenosyl cobinamide phosphate + ADP (R05221, EC 2.7.1.156). Catalysed by adenosylcobinamide kinase / adenosylcobinamide-phosphate guanylyltransferase: cobU (E2E30_16685). Alternatively: Adenosyl cobinamide + GTP <=> Adenosyl cobinamide phosphate + GDP (R06558, EC 2.7.1.156). Catalysed by adenosylcobinamide kinase / adenosylcobinamide-phosphate guanylyltransferase: cobU.
- Alternative to steps 3-4: Adenosyl cobyrinate hexaamide => Adenosyl cobinamide phosphate. Adenosyl cobyrinate hexaamide + D-1-Aminopropan-2-ol O-phosphate + ATP <=> Adenosyl cobinamide phosphate + ADP + Orthophosphate (R06529, EC 6.3.1.10). Catalysed by cobalamin biosynthesis protein CobC: E2E30_16690; adenosylcobinamide-phosphate synthase: cobD.
Step 5: Adenosyl cobinamide phosphate => Adenosine-GDP-cobinamide. Adenosyl cobinamide phosphate + GTP <=> Adenosine-GDP-cobinamide + Diphosphate (R05222, EC 2.7.7.62). Catalysed by adenosylcobinamide kinase / adenosylcobinamide-phosphate guanylyltransferase: cobU.
Step 6: New starting compound: Dimethylbenzimidazole => N1-(5-Phospho-alpha-D-ribosyl)-5,6-dimethylbenzimidazole. Nicotinate D-ribonucleotide + Dimethylbenzimidazole <=> Nicotinate + N1-(5-Phospho-alpha-D-ribosyl)-5,6-dimethylbenzimidazole + H+ (R04148, EC 2.4.2.21). Catalysed by nicotinate-nucleotide--dimethylbenzimidazole phosphoribosyltransferase: cobT (E2E30_16715).
Step 7: N1-(5-Phospho-alpha-D-ribosyl)-5,6-dimethylbenzimidazole => alpha-Ribazole. N1-(5-Phospho-alpha-D-ribosyl)-5,6-dimethylbenzimidazole + H2O <=> alpha-Ribazole + Orthophosphate (R04594, EC 3.1.3.73). Catalysed by alpha-ribazole phosphatase: E2E30_16710.
Step 8: Adenosine-GDP-cobinamide + alpha-Ribazole => Cobamide coenzyme. Cobamide coenzyme + GMP <=> Adenosine-GDP-cobinamide + alpha-Ribazole (R05223, EC 2.7.8.26). Catalysed by adenosylcobinamide-GDP ribazoletransferase: cobS (E2E30_16705).

Tetrahydrofolate biosynthesis, GTP => THF (module M00126, complete in this genome):
Step 1: GTP => Formamidopyrimidine nucleoside triphosphate. GTP + H2O <=> Formamidopyrimidine nucleoside triphosphate (R00428, EC 3.5.4.16). Catalysed by GTP cyclohydrolase IA: folE (E2E30_07775).
Step 2: Formamidopyrimidine nucleoside triphosphate => 2,5-Diaminopyrimidine nucleoside triphosphate. Formamidopyrimidine nucleoside triphosphate + H2O <=> 2,5-Diaminopyrimidine nucleoside triphosphate + Formate (R05046, EC 3.5.4.16). Catalysed by GTP cyclohydrolase IA: folE.
Step 3: 2,5-Diaminopyrimidine nucleoside triphosphate <=> 2,5-Diamino-6-(5'-triphosphoryl-3',4'-trihydroxy-2'-oxopentyl)-amino-4-oxopyrimidine (R05048, EC 3.5.4.16). Catalysed by GTP cyclohydrolase IA: folE.
Step 4: 2,5-Diamino-6-(5'-triphosphoryl-3',4'-trihydroxy-2'-oxopentyl)-amino-4-oxopyrimidine => 7,8-Dihydroneopterin 3'-triphosphate. 7,8-Dihydroneopterin 3'-triphosphate + H2O <=> 2,5-Diamino-6-(5'-triphosphoryl-3',4'-trihydroxy-2'-oxopentyl)-amino-4-oxopyrimidine (R04639, EC 3.5.4.16). Catalysed by GTP cyclohydrolase IA: folE.
Step 5: 7,8-Dihydroneopterin 3'-triphosphate => Dihydroneopterin phosphate. Reaction R04638. No gene is listed for this step.
Step 6: Dihydroneopterin phosphate => 7,8-Dihydroneopterin. Reaction R04621. No gene is listed for this step.
- Alternative to steps 5-6: 7,8-Dihydroneopterin 3'-triphosphate => 7,8-Dihydroneopterin. 7,8-Dihydroneopterin 3'-triphosphate + 3 H2O <=> 7,8-Dihydroneopterin + 3 Orthophosphate (R04620, EC 3.1.3.1). Catalysed by alkaline phosphatase D: E2E30_16525.
Step 7: 7,8-Dihydroneopterin => 6-(Hydroxymethyl)-7,8-dihydropterin. 7,8-Dihydroneopterin <=> Glycolaldehyde + 6-(Hydroxymethyl)-7,8-dihydropterin (R03504, EC 4.1.2.25). Catalysed by 7,8-dihydroneopterin aldolase/epimerase/oxygenase: E2E30_07765, E2E30_11255.
Step 8: 6-(Hydroxymethyl)-7,8-dihydropterin => 6-Hydroxymethyl-7,8-dihydropterin diphosphate. ATP + 6-(Hydroxymethyl)-7,8-dihydropterin <=> AMP + 6-Hydroxymethyl-7,8-dihydropterin diphosphate (R03503, EC 2.7.6.3). Catalysed by 2-amino-4-hydroxy-6-hydroxymethyldihydropteridine diphosphokinase: folK (E2E30_16050).
Step 9: From the product of step 7: 6-(Hydroxymethyl)-7,8-dihydropterin => Dihydropteroate. 6-(Hydroxymethyl)-7,8-dihydropterin + 4-Aminobenzoate <=> Dihydropteroate + H2O (R03066, EC 2.5.1.15). Catalysed by dihydropteroate synthase: folP (E2E30_17515).
Step 10: From the product of step 8: 6-Hydroxymethyl-7,8-dihydropterin diphosphate => Dihydropteroate. 6-Hydroxymethyl-7,8-dihydropterin diphosphate + 4-Aminobenzoate <=> Diphosphate + Dihydropteroate (R03067, EC 2.5.1.15). Catalysed by dihydropteroate synthase: folP.
Step 11: Dihydropteroate => Dihydrofolate. ATP + Dihydropteroate + L-Glutamate <=> ADP + Orthophosphate + Dihydrofolate (R02237, EC 6.3.2.12, 6.3.2.17). Catalysed by dihydrofolate synthase / folylpolyglutamate synthase: E2E30_08390.
Step 12: Dihydrofolate <=> Tetrahydrofolate. Tetrahydrofolate + NAD+ <=> Dihydrofolate + NADH + H+ (R00936, EC 1.5.1.3). Catalysed by dihydrofolate reductase: E2E30_00310. Alternatively: Tetrahydrofolate + NADP+ <=> Dihydrofolate + NADPH + H+ (R00939, EC 1.5.1.3). Catalysed by dihydrofolate reductase: E2E30_00310.

Pyrimidine ribonucleotide biosynthesis, UMP => UDP/UTP,CDP/CTP (module M00052, complete in this genome):
Step 1: UMP <=> UDP. ATP + UMP <=> ADP + UDP (R00158, EC 2.7.4.22). Catalysed by uridylate kinase: E2E30_06985.
Step 2: UDP <=> UTP. ATP + UDP <=> ADP + UTP (R00156, EC 2.7.4.6). Catalysed by nucleoside-diphosphate kinase: E2E30_06025.
Step 3: UTP => CTP. ATP + UTP + Ammonia <=> ADP + Orthophosphate + CTP (R00571, EC 6.3.4.2). Catalysed by CTP synthase: E2E30_05760. Alternatively: ATP + UTP + L-Glutamine + H2O <=> ADP + Orthophosphate + CTP + L-Glutamate (R00573, EC 6.3.4.2). Catalysed by CTP synthase: E2E30_05760.
Step 4: CTP <=> CDP. ATP + CDP <=> ADP + CTP (R00570, EC 2.7.4.6). Catalysed by nucleoside-diphosphate kinase: E2E30_06025.

NAD biosynthesis, aspartate => quinolinate => NAD (module M00115, complete in this genome):
Step 1: L-Aspartate => Iminoaspartate. L-Aspartate + Oxygen <=> Iminoaspartate + Hydrogen peroxide (R00481, EC 1.4.3.16). Catalysed by L-aspartate oxidase: nadB (E2E30_15665).
Step 2: Iminoaspartate => Quinolinate. Quinolinate + 2 H2O + Orthophosphate <=> Iminoaspartate + Glycerone phosphate (R04292, EC 2.5.1.72). Catalysed by quinolinate synthase: nadA (E2E30_07470).
Step 3: Quinolinate => Nicotinate D-ribonucleotide. Nicotinate D-ribonucleotide + Diphosphate + CO2 <=> Quinolinate + 5-Phospho-alpha-D-ribose 1-diphosphate (R03348, EC 2.4.2.19). Catalysed by nicotinate-nucleotide pyrophosphorylase (carboxylating): nadC (E2E30_07450).
Step 4: Nicotinate D-ribonucleotide => Deamino-NAD+. ATP + Nicotinate D-ribonucleotide <=> Diphosphate + Deamino-NAD+ (R03005, EC 2.7.7.18). Catalysed by nicotinate-nucleotide adenylyltransferase: E2E30_13920.
Step 5: Deamino-NAD+ => NAD+. ATP + Deamino-NAD+ + L-Glutamine + H2O <=> AMP + Diphosphate + NAD+ + L-Glutamate (R00257, EC 6.3.5.1). Catalysed by NAD+ synthase (glutamine-hydrolysing): E2E30_11470.

Biotin biosynthesis, pimeloyl-ACP/CoA => biotin (module M00123, complete in this genome):
Step 1: Pimeloyl-[acyl-carrier protein] => 8-Amino-7-oxononanoate. Pimeloyl-[acyl-carrier protein] + L-Alanine <=> 8-Amino-7-oxononanoate + Acyl-carrier protein + CO2 (R10124, EC 2.3.1.47). Catalysed by 8-amino-7-oxononanoate synthase: E2E30_02225, E2E30_11555.
Step 2: New starting compound: Pimeloyl-CoA => 8-Amino-7-oxononanoate. Pimeloyl-CoA + L-Alanine <=> 8-Amino-7-oxononanoate + CoA + CO2 (R03210, EC 2.3.1.47). Catalysed by 8-amino-7-oxononanoate synthase: E2E30_02225, E2E30_11555.
Step 3: 8-Amino-7-oxononanoate => 7,8-Diaminononanoate. S-Adenosyl-L-methionine + 8-Amino-7-oxononanoate <=> S-Adenosyl-4-methylthio-2-oxobutanoate + 7,8-Diaminononanoate (R03231, EC 2.6.1.62). Catalysed by adenosylmethionine---8-amino-7-oxononanoate aminotransferase: E2E30_02215.
Step 4: 7,8-Diaminononanoate => Dethiobiotin. ATP + 7,8-Diaminononanoate + CO2 <=> ADP + Orthophosphate + Dethiobiotin (R03182, EC 6.3.3.3). Catalysed by dethiobiotin synthetase: bioD (E2E30_02220).
Step 5: Dethiobiotin => Biotin. Dethiobiotin + Sulfur donor + 2 S-Adenosyl-L-methionine + 2 e- + 2 H+ <=> Biotin + 2 L-Methionine + 2 5'-Deoxyadenosine (R01078, EC 2.8.1.6). Catalysed by biotin synthase: bioB (E2E30_01065).

Molybdenum cofactor biosynthesis, GTP => molybdenum cofactor (module M00880, complete in this genome):
Step 1: GTP => (8S)-3',8-Cyclo-7,8-dihydroguanosine 5'-triphosphate. GTP + S-Adenosyl-L-methionine + Reduced acceptor <=> (8S)-3',8-Cyclo-7,8-dihydroguanosine 5'-triphosphate + 5'-Deoxyadenosine + L-Methionine + Acceptor (R09394, EC 4.1.99.22). Catalysed by GTP 3',8-cyclase: moaA (E2E30_08255).
Step 2: (8S)-3',8-Cyclo-7,8-dihydroguanosine 5'-triphosphate => Precursor Z. (8S)-3',8-Cyclo-7,8-dihydroguanosine 5'-triphosphate + H2O <=> Precursor Z + Diphosphate (R11372, EC 4.6.1.17). Catalysed by cyclic pyranopterin monophosphate synthase: moaC (E2E30_08335).
Step 3: Precursor Z => Molybdopterin. Precursor Z + 2 Thiocarboxy-[sulfur-carrier protein] <=> Molybdopterin + 2 Sulfur-carrier protein (R09395, EC 2.8.1.12). Catalysed by molybdopterin synthase catalytic subunit: E2E30_08280.
Step 4: Molybdopterin => Adenylated molybdopterin. ATP + Molybdopterin <=> Diphosphate + Adenylated molybdopterin (R09726, EC 2.7.7.75). Catalysed by molybdopterin adenylyltransferase: moaB (E2E30_05825).
Step 5: Adenylated molybdopterin => Molybdoenzyme molybdenum cofactor. Adenylated molybdopterin + Molybdate <=> Molybdoenzyme molybdenum cofactor + AMP + H2O (R09735, EC 2.10.1.1). Catalysed by molybdopterin molybdotransferase: E2E30_08295, E2E30_08330.

Adenine ribonucleotide biosynthesis, IMP => ADP,ATP (module M00049, complete in this genome):
Step 1: IMP => N6-(1,2-Dicarboxyethyl)-AMP. GTP + IMP + L-Aspartate <=> GDP + Orthophosphate + N6-(1,2-Dicarboxyethyl)-AMP (R01135, EC 6.3.4.4). Catalysed by adenylosuccinate synthase: E2E30_03655.
Step 2: N6-(1,2-Dicarboxyethyl)-AMP => AMP. N6-(1,2-Dicarboxyethyl)-AMP <=> Fumarate + AMP (R01083, EC 4.3.2.2). Catalysed by adenylosuccinate lyase: E2E30_08020.
Step 3: AMP => ADP. ATP + AMP <=> 2 ADP (R00127, EC 2.7.4.3). Catalysed by adenylate kinase: E2E30_10565.
Step 4: ADP => ATP. ATP + NDP <=> ADP + Nucleoside triphosphate (R00331, EC 2.7.4.6). Catalysed by nucleoside-diphosphate kinase: E2E30_06025.

C1-unit interconversion, prokaryotes (module M00140, complete in this genome):
Step 1: Tetrahydrofolate => 5,10-Methylenetetrahydrofolate. 5,10-Methylenetetrahydrofolate + Glycine + H2O <=> Tetrahydrofolate + L-Serine (R00945, EC 2.1.2.1). Catalysed by glycine hydroxymethyltransferase: E2E30_15985.
Step 2: 5,10-Methylenetetrahydrofolate <=> 5,10-Methenyltetrahydrofolate. 5,10-Methylenetetrahydrofolate + NADP+ <=> 5,10-Methenyltetrahydrofolate + NADPH (R01220, EC 1.5.1.5). Catalysed by methylenetetrahydrofolate dehydrogenase (NADP+) / methenyltetrahydrofolate cyclohydrolase: folD (E2E30_16135).
Step 3: 5,10-Methenyltetrahydrofolate <=> 10-Formyltetrahydrofolate. 5,10-Methenyltetrahydrofolate + H2O <=> 10-Formyltetrahydrofolate + H+ (R01655, EC 3.5.4.9). Catalysed by methylenetetrahydrofolate dehydrogenase (NADP+) / methenyltetrahydrofolate cyclohydrolase: folD.
Step 4: 10-Formyltetrahydrofolate => Tetrahydrofolate. Tetrahydrofolate + Formate + ATP <=> ADP + Orthophosphate + 10-Formyltetrahydrofolate (R00943, EC 6.3.4.3). Catalysed by formate--tetrahydrofolate ligase: E2E30_05895.

Lipoic acid biosynthesis, plants and bacteria, octanoyl-ACP => dihydrolipoyl-E2/H (module M00881, complete in this genome):
Step 1: Octanoyl-[acp] => [Lipoyl-carrier protein E2]-N6-octanoyl-L-lysine. Octanoyl-[acp] + Lipoyl-carrier protein E2 <=> [Lipoyl-carrier protein E2]-N6-octanoyl-L-lysine + Acyl-carrier protein (R12427, EC 2.3.1.181). Catalysed by lipoyl(octanoyl) transferase: lipB (E2E30_10960).
Step 2: [Lipoyl-carrier protein E2]-N6-octanoyl-L-lysine => Enzyme N6-(dihydrolipoyl)lysine. [Lipoyl-carrier protein E2]-N6-octanoyl-L-lysine + [Fe-S] cluster scaffold protein carrying a [4Fe-4S]2+ cluster + 2 S-Adenosyl-L-methionine + 2 Reduced [2Fe-2S] ferredoxin + 8 H+ <=> Enzyme N6-(dihydrolipoyl)lysine + [Fe-S] cluster scaffold protein + 2 Hydrogen sulfide + 4 Fe2+ + 2 L-Methionine + 2 5'-Deoxyadenosine + 2 Oxidized [2Fe-2S] ferredoxin (R12423, EC 2.8.1.8). Catalysed by lipoyl synthase: lipA (E2E30_06100).
Step 3: From the substrate of step 1: Octanoyl-[acp] => [Glycine cleavage system H]-N6-octanoyl-L-lysine. Octanoyl-[acp] + Glycine cleavage system H <=> [Glycine cleavage system H]-N6-octanoyl-L-lysine + Acyl-carrier protein (R12428, EC 2.3.1.181). Catalysed by lipoyl(octanoyl) transferase: lipB.
Step 4: [Glycine cleavage system H]-N6-octanoyl-L-lysine => Dihydrolipoylprotein. [Glycine cleavage system H]-N6-octanoyl-L-lysine + [Fe-S] cluster scaffold protein carrying a [4Fe-4S]2+ cluster + 2 S-Adenosyl-L-methionine + 2 Reduced [2Fe-2S] ferredoxin + 8 H+ <=> Dihydrolipoylprotein + [Fe-S] cluster scaffold protein + 2 Hydrogen sulfide + 4 Fe2+ + 2 L-Methionine + 2 5'-Deoxyadenosine + 2 Oxidized [2Fe-2S] ferredoxin (R12424, EC 2.8.1.8). Catalysed by lipoyl synthase: lipA.

Glutathione biosynthesis, glutamate => glutathione (module M00118, complete in this genome):
Step 1: L-Glutamate => gamma-L-Glutamyl-L-cysteine. ATP + L-Glutamate + L-Cysteine <=> ADP + Orthophosphate + gamma-L-Glutamyl-L-cysteine (R00894, EC 6.3.2.2). Catalysed by glutamate---cysteine ligase: E2E30_02480.
Step 2: gamma-L-Glutamyl-L-cysteine => Glutathione. ATP + gamma-L-Glutamyl-L-cysteine + Glycine <=> ADP + Orthophosphate + Glutathione (R00497, EC 6.3.2.3). Catalysed by glutathione synthase: gshB (E2E30_00910).

Cobalamin biosynthesis, anaerobic, uroporphyrinogen III => sirohydrochlorin => cobyrinate a,c-diamide (module M00924, partly present):
Step 1: Uroporphyrinogen III => Precorrin 2. Reaction R03194 (E2E30_14735, cobA), as in step 1 of module M00925.
Step 2: Precorrin 2 => Sirohydrochlorin. Precorrin 2 + NAD+ <=> Sirohydrochlorin + NADH + H+ (R03947, EC 1.3.1.76). Catalysed by uroporphyrin-III C-methyltransferase / precorrin-2 dehydrogenase / sirohydrochlorin ferrochelatase: E2E30_14735.
Step 3: Sirohydrochlorin => Cobalt-sirohydrochlorin. Reaction R05807. No gene is listed for this step.
Step 4: Cobalt-sirohydrochlorin => Cobalt-factor III. Cobalt-sirohydrochlorin + S-Adenosyl-L-methionine <=> Cobalt-factor III + S-Adenosyl-L-homocysteine (R05808, EC 2.1.1.151). Catalysed by precorrin-2/cobalt-factor-2 C20-methyltransferase: cobI.
Step 5: Cobalt-factor III => Cobalt-precorrin 4. S-Adenosyl-L-methionine + Cobalt-factor III + Reduced acceptor <=> S-Adenosyl-L-homocysteine + Cobalt-precorrin 4 + Acceptor (R11580, EC 2.1.1.272). Catalysed by precorrin-3B C17-methyltransferase / cobalt-factor III methyltransferase: cobJ.
Step 6: Cobalt-precorrin 4 => Cobalt-precorrin 5A. Cobalt-precorrin 4 + S-Adenosyl-L-methionine <=> Cobalt-precorrin 5A + S-Adenosyl-L-homocysteine (R05810, EC 2.1.1.271). Catalysed by precorrin-4/cobalt-precorrin-4 C11-methyltransferase: cobM.
Step 7: Cobalt-precorrin 5A => Cobalt-precorrin 5B. Cobalt-precorrin 5A + H2O <=> Cobalt-precorrin 5B + Acetaldehyde (R07772, EC 3.7.1.12). Catalysed by cobalt-precorrin 5A hydrolase: E2E30_05090.
Step 8: Cobalt-precorrin 5B => Cobalt-precorrin 6. Reaction R07773. No gene is listed for this step.
Step 9: Cobalt-precorrin 6 => Cobalt-dihydro-precorrin 6. Cobalt-precorrin 6 + NADH + H+ <=> Cobalt-dihydro-precorrin 6 + NAD+ (R05812, EC 1.3.1.106). Catalysed by precorrin-6A/cobalt-precorrin-6A reductase: E2E30_05100.
Step 10: Cobalt-dihydro-precorrin 6 => Cobalt-precorrin 7. Cobalt-dihydro-precorrin 6 + S-Adenosyl-L-methionine <=> Cobalt-precorrin 7 + S-Adenosyl-L-homocysteine + CO2 (R07774, EC 2.1.1.196). Catalysed by precorrin-6B C5,15-methyltransferase / cobalt-precorrin-6B C5,C15-methyltransferase: cbiE.
Step 11: Cobalt-precorrin 7 => Cobalt-precorrin 8. Cobalt-precorrin 7 + S-Adenosyl-L-methionine <=> Cobalt-precorrin 8 + S-Adenosyl-L-homocysteine (R07775, EC 2.1.1.289). Catalysed by precorrin-6B C5,15-methyltransferase / cobalt-precorrin-6B C5,C15-methyltransferase: cbiE.
Step 12: Cobalt-precorrin 8 <=> Cobyrinate (R05814, EC 5.4.99.60). Catalysed by precorrin-8X/cobalt-precorrin-8 methylmutase: E2E30_05115.
Step 13: Cobyrinate => Cob(II)yrinate a,c diamide. Cobyrinate + 2 L-Glutamine + 2 ATP + 2 H2O <=> Cob(II)yrinate a,c diamide + 2 L-Glutamate + 2 ADP + 2 Orthophosphate (R05815, EC 6.3.5.11). Catalysed by cobyrinic acid a,c-diamide synthase: E2E30_05080.

Riboflavin biosynthesis, plants and bacteria, GTP => riboflavin/FMN/FAD (module M00125, partly present):
Step 1: GTP => 2,5-Diamino-6-(5-phospho-D-ribosylamino)pyrimidin-4(3H)-one. GTP + 4 H2O <=> Formate + 2,5-Diamino-6-(5-phospho-D-ribosylamino)pyrimidin-4(3H)-one + 2 Orthophosphate (R00425, EC 3.5.4.25). Catalysed by GTP cyclohydrolase II: ribA (E2E30_15040); 3,4-dihydroxy 2-butanone 4-phosphate synthase / GTP cyclohydrolase II: ribB (E2E30_15105).
Step 2: 2,5-Diamino-6-(5-phospho-D-ribosylamino)pyrimidin-4(3H)-one => 5-Amino-6-(5'-phosphoribosylamino)uracil. 2,5-Diamino-6-(5-phospho-D-ribosylamino)pyrimidin-4(3H)-one + H2O <=> 5-Amino-6-(5'-phosphoribosylamino)uracil + Ammonia (R03459, EC 3.5.4.26). Catalysed by diaminohydroxyphosphoribosylaminopyrimidine deaminase / 5-amino-6-(5-phosphoribosylamino)uracil reductase: ribD (E2E30_15115).
Step 3: 5-Amino-6-(5'-phosphoribosylamino)uracil => 5-Amino-6-(5'-phospho-D-ribitylamino)uracil. 5-Amino-6-(5'-phospho-D-ribitylamino)uracil + NADP+ <=> 5-Amino-6-(5'-phosphoribosylamino)uracil + NADPH + H+ (R03458, EC 1.1.1.193). Catalysed by diaminohydroxyphosphoribosylaminopyrimidine deaminase / 5-amino-6-(5-phosphoribosylamino)uracil reductase: ribD.
Step 4: 5-Amino-6-(5'-phospho-D-ribitylamino)uracil => 5-Amino-6-(1-D-ribitylamino)uracil. Reaction R07280. No gene is listed for this step.
Step 5: New starting compound: D-Ribulose 5-phosphate => L-3,4-Dihydroxybutan-2-one 4-phosphate. D-Ribulose 5-phosphate <=> L-3,4-Dihydroxybutan-2-one 4-phosphate + Formate (R07281, EC 4.1.99.12). Catalysed by 3,4-dihydroxy 2-butanone 4-phosphate synthase / GTP cyclohydrolase II: ribB.
Step 6: 5-Amino-6-(1-D-ribitylamino)uracil + L-3,4-Dihydroxybutan-2-one 4-phosphate => 6,7-Dimethyl-8-(D-ribityl)lumazine. 5-Amino-6-(1-D-ribitylamino)uracil + L-3,4-Dihydroxybutan-2-one 4-phosphate <=> 6,7-Dimethyl-8-(D-ribityl)lumazine + 2 H2O + Orthophosphate (R04457, EC 2.5.1.78). Catalysed by 6,7-dimethyl-8-ribityllumazine synthase: E2E30_15100.
Step 7: 6,7-Dimethyl-8-(D-ribityl)lumazine => Riboflavin. 2 6,7-Dimethyl-8-(D-ribityl)lumazine <=> Riboflavin + 5-Amino-6-(1-D-ribitylamino)uracil (R00066, EC 2.5.1.9). Catalysed by riboflavin synthase: E2E30_15110.
Step 8: Riboflavin => FMN. ATP + Riboflavin <=> ADP + FMN (R00549, EC 2.7.1.26). Catalysed by riboflavin kinase / FMN adenylyltransferase: E2E30_00300.
Step 9: FMN => FAD. ATP + FMN <=> Diphosphate + FAD (R00161, EC 2.7.7.2). Catalysed by riboflavin kinase / FMN adenylyltransferase: E2E30_00300.

Heme biosynthesis, plants and bacteria, glutamate => heme (module M00121, partly present):
Step 1: L-Glutamate => L-Glutamyl-tRNA(Glu). tRNA(Glu) + L-Glutamate + ATP <=> L-Glutamyl-tRNA(Glu) + Diphosphate + AMP (R05578, EC 6.1.1.17). Catalysed by glutamyl-tRNA synthetase: E2E30_03245, E2E30_15130.
Step 2: L-Glutamyl-tRNA(Glu) => (S)-4-Amino-5-oxopentanoate. Reaction R04109. No gene is listed for this step.
